# Cardiolipin Biosynthesis CL(i-12:0/i-18:0/a-15:0/i-20:0)[rac] (SMP0523062)

Organism: Mus musculus
Category: Metabolite Pathway / Metabolic

## Summary
Cardiolipin (CL) is an important component of the inner mitochondrial membrane where it constitutes about 20% of the total lipid composition. It is essential for the optimal function of numerous enzymes that are involved in mitochondrial energy metabolism (Wikipedia). Cardiolipin biosynthesis occurs mainly in the mitochondria, but there also exists an alternative synthesis route for CDP-diacylglycerol that takes place in the endoplasmic reticulum. This second route may supplement this pathway. All membrane-localized enzymes are coloured dark green in the image. First, dihydroxyacetone phosphate (or glycerone phosphate) from glycolysis is used by the cytosolic enzyme glycerol-3-phosphate dehydrogenase [NAD(+)] to synthesize sn-glycerol 3-phosphate. Second, the mitochondrial outer membrane enzyme glycerol-3-phosphate acyltransferase esterifies an acyl-group to the sn-1 position of sn-glycerol 3-phosphate to form 1-acyl-sn-glycerol 3-phosphate (lysophosphatidic acid or LPA). Third, the enzyme 1-acyl-sn-glycerol-3-phosphate acyltransferase converts LPA into phosphatidic acid (PA or 1,2-diacyl-sn-glycerol 3-phosphate) by esterifying an acyl-group to the sn-2 position of the glycerol backbone. PA is then transferred to the inner mitochondrial membrane to continue cardiolipin synthesis. Fourth, magnesium-dependent phosphatidate cytidylyltransferase catalyzes the conversion of PA into CDP-diacylglycerol. Fifth, CDP-diacylglycerol--glycerol-3-phosphate 3-phosphatidyltransferase synthesizes phosphatidylglycerophosphate (PGP). Sixth, phosphatidylglycerophosphatase and protein-tyrosine phosphatase dephosphorylates PGP to form phosphatidylglycerol (PG). Last, cardiolipin synthase catalyzes the synthesis of cardiolipin by transferring a phosphatidyl group from a second CDP-diacylglycerol to PG. It requires a divalent metal cation cofactor.

## References
PMID 3027100, PMID 3755721, PMID 3015943, PMID 1721057, PMID 16682971, PMID 16141072